Fructose and mannose metabolism - Stenotrophomonas sp. WZN-1
KEGG pathway sten00051
Organism: Stenotrophomonas sp. WZN-1 (Prokaryotes > Bacteria > other Gammaproteobacteria > Stenotrophomonas)
The steps and any description are KEGG's general ones. This genome's genes are matched to them by orthology.
Class: Metabolism > Carbohydrate metabolism

GDP-Man biosynthesis, Fru-6P => GDP-Man (module M01000, complete in this genome)
(1) D-Fructose 6-phosphate <=> D-Mannose 6-phosphate. D-Mannose 6-phosphate <=> D-Fructose 6-phosphate (R00772, EC 5.3.1.8). Catalysed by mannose-1-phosphate guanylyltransferase / mannose-6-phosphate isomerase: CCR98_02880.
(2) D-Mannose 6-phosphate <=> D-Mannose 1-phosphate (R01818, EC 5.4.2.8). Catalysed by phosphomannomutase / phosphoglucomutase: CCR98_01640, CCR98_02885.
(3) D-Mannose 1-phosphate => GDP-mannose. GTP + D-Mannose 1-phosphate <=> Diphosphate + GDP-mannose (R00885, EC 2.7.7.13). Catalysed by mannose-1-phosphate guanylyltransferase / mannose-6-phosphate isomerase: CCR98_02880.

Further reactions
  D-Fructose => D-Fructose 6-phosphate. ATP + D-Fructose <=> ADP + D-Fructose 6-phosphate (R00760, EC 2.7.1.4). Catalysed by fructokinase: CCR98_09555.
  D-Fructose 6-phosphate => D-Fructose 1,6-bisphosphate. ATP + D-Fructose 6-phosphate <=> ADP + D-Fructose 1,6-bisphosphate (R00756, EC 2.7.1.11). Catalysed by ATP-dependent phosphofructokinase / diphosphate-dependent phosphofructokinase: CCR98_17160.
  D-Fructose 1,6-bisphosphate => D-Fructose 6-phosphate. D-Fructose 1,6-bisphosphate + H2O <=> D-Fructose 6-phosphate + Orthophosphate (R00762, EC 3.1.3.11). Catalysed by fructose-1,6-bisphosphatase I: CCR98_00085.
  D-Fructose 6-phosphate <=> D-Fructose 1,6-bisphosphate. Diphosphate + D-Fructose 6-phosphate <=> Orthophosphate + D-Fructose 1,6-bisphosphate (R00764, EC 2.7.1.90). Catalysed by ATP-dependent phosphofructokinase / diphosphate-dependent phosphofructokinase: CCR98_17160.
  D-Fructose 1,6-bisphosphate <=> D-Glyceraldehyde 3-phosphate. D-Fructose 1,6-bisphosphate <=> Glycerone phosphate + D-Glyceraldehyde 3-phosphate (R01068, EC 4.1.2.13). Catalysed by fructose-bisphosphate aldolase, class I: CCR98_16710.
  D-Glyceraldehyde 3-phosphate <=> Glycerone phosphate (R01015, EC 5.3.1.1). Catalysed by triosephosphate isomerase (TIM): CCR98_14730.
  D-Fructose 1-phosphate <=> Glycerone phosphate + D-Glyceraldehyde (R02568, EC 4.1.2.13). Catalysed by fructose-bisphosphate aldolase, class I: CCR98_16710.
  D-Mannose => D-Mannose 6-phosphate. Protein N(pi)-phospho-L-histidine + D-Mannose <=> Protein histidine + D-Mannose 6-phosphate (R02630, EC 2.7.1.191). Catalysed by mannose PTS system EIIA component: CCR98_05115.

Other genes on the map
  CCR98_09560: N-acylglucosamine 2-epimerase [K29027; EC 5.3.1.7]

Modules complete in this genome
  GDP-Man biosynthesis, Fru-6P => GDP-Man (M01000)
